# O-Antigen nucleotide sugar biosynthesis - Bartonella henselae BM1374163
KEGG pathway bhn00541
Organism: Bartonella henselae BM1374163 (Prokaryotes > Bacteria > Alphaproteobacteria > Bartonella)
Genes are placed on KEGG's reference pathway by orthology. The organism may not use every step.
Only part of this genome's gene assignments is listed here.
Class: Metabolism > Glycan biosynthesis and metabolism

CMP-KDO biosynthesis, ribulose-5P => CMP-KDO (module M00063, partly present)
Step 1: D-Ribulose 5-phosphate <=> D-Arabinose 5-phosphate. D-Arabinose 5-phosphate <=> D-Ribulose 5-phosphate (R01530, EC 5.3.1.13). Catalysed by arabinose-5-phosphate isomerase: kpsF (PRJBM_00185).
Step 2: D-Arabinose 5-phosphate => 3-Deoxy-D-manno-octulosonate 8-phosphate. 3-Deoxy-D-manno-octulosonate 8-phosphate + Orthophosphate <=> Phosphoenolpyruvate + D-Arabinose 5-phosphate + H2O (R03254, EC 2.5.1.55). Catalysed by 2-dehydro-3-deoxyphosphooctonate aldolase (KDO 8-P synthase): kdsA (PRJBM_00581).
Step 3: 3-Deoxy-D-manno-octulosonate 8-phosphate => 3-Deoxy-D-manno-octulosonate. Reaction R03350.
Step 4: 3-Deoxy-D-manno-octulosonate => CMP-3-deoxy-D-manno-octulosonate. CTP + 3-Deoxy-D-manno-octulosonate <=> Diphosphate + CMP-3-deoxy-D-manno-octulosonate (R03351, EC 2.7.7.38). Catalysed by 3-deoxy-manno-octulosonate cytidylyltransferase (CMP-KDO synthetase): kdsB (PRJBM_00247).

Further reactions
D-Glucose 1-phosphate <=> UDP-glucose. UTP + D-Glucose 1-phosphate <=> Diphosphate + UDP-glucose (R00289, EC 2.7.7.9). Catalysed by UTP--glucose-1-phosphate uridylyltransferase: galU (PRJBM_00184).
N-Acetyl-alpha-D-glucosamine 1-phosphate => UDP-N-acetyl-alpha-D-glucosamine. UTP + N-Acetyl-alpha-D-glucosamine 1-phosphate <=> Diphosphate + UDP-N-acetyl-alpha-D-glucosamine (R00416, EC 2.7.7.23). Catalysed by bifunctional UDP-N-acetylglucosamine pyrophosphorylase / glucosamine-1-phosphate N-acetyltransferase: glmU (PRJBM_00962).
